AGORA2 Staphylococcus aureus subsp aureus str JKD6009: Phenylalanine metabolism
Organism: Staphylococcus aureus subsp aureus str JKD6009
11 reactions and 11 genes.

1. 3-deoxy-D-arabino-heptulosonate 7-phosphate synthetase, EC 4.1.2.15
   D-Erythrose 4-phosphate + Water + Phosphoenolpyruvate -> 2-Dehydro-3-deoxy-D-arabino-heptonate 7-phosphate + hydrogenphosphate  (cytosol)
   Genes: unknown gene and SA009_RS12125 and unknown gene

2. 3-dehydroquinate synthase, EC 4.2.3.4
   2-Dehydro-3-deoxy-D-arabino-heptonate 7-phosphate -> 3-Dehydroquinate + hydrogenphosphate  (cytosol)
   Genes: SA009_RS04925

3. 3-dehydroquinate dehydratase, irreversible, EC 4.2.1.10
   3-Dehydroquinate -> 3-Dehydroshikimate + Water  (cytosol)
   Genes: SA009_RS06135

4. shikimate dehydrogenase, EC 1.1.1.25
   3-Dehydroshikimate + proton + Nicotinamide adenine dinucleotide phosphate - reduced <-> Nicotinamide adenine dinucleotide phosphate + Shikimate  (cytosol)
   Genes: SA009_RS05750

5. shikimate kinase, EC 2.7.1.71
   ATP + Shikimate -> ADP + proton + Shikimate 5-phosphate  (cytosol)
   Genes: 546343.3.46_1.peg

6. 3-phosphoshikimate 1-carboxyvinyltransferase, EC 2.5.1.19
   Phosphoenolpyruvate + Shikimate 5-phosphate <-> 5-O-(1-Carboxyvinyl)-3-phosphoshikimate + hydrogenphosphate  (cytosol)
   Genes: 546343.3.990_6.peg

7. chorismate synthase, EC 4.2.3.5
   5-O-(1-Carboxyvinyl)-3-phosphoshikimate -> chorismate + hydrogenphosphate  (cytosol)
   Genes: 546343.3.988_9.peg

8. chorismate mutase, EC 5.4.99.5
   chorismate -> Prephenate  (cytosol)
   Genes: 546343.3.2434_10.peg

9. L-arogenate:2-oxoglutarate aminotransferase, EC 2.6.1.57
   L-Arogenate + Oxaloacetate <-> L-aspartate + Prephenate  (cytosol)
   Genes: 546343.3.335_21.peg or 546343.3.954_17.peg

10. prephenate dehydratase, EC 4.2.1.51
   proton + Prephenate -> Carbon dioxide + Water + keto-phenylpyruvate  (cytosol)
   Genes: 546343.3.378_13.peg

11. Phenylalanine Transaminase, EC 2.6.1.1, 2.6.1.42, 2.6.1.5, 2.6.1.57, 2.6.1.58, 2.6.1.9
   2-Oxoglutarate + L-phenylalanine <-> L-glutamate + keto-phenylpyruvate  (cytosol)
   Genes: 546343.3.335_21.peg or 546343.3.954_17.peg